One subsystem of KBase model GCF_001013905.1, a genome-scale metabolic model of Streptomyces leeuwenhoekii: 10 reactions and 30 genes.
The model file names no subsystems; reactions are grouped by the subsystem or pathway that their identifiers have in BiGG, VMH, KEGG or MetaCyc, so a group may be only a fragment of its pathway.

1. hydrogenase (ubiquinone-8: 2 protons), EC 1.18.99.1
   2 H+ [cytosol] + H2 [cytosol] + Ubiquinone-8 [cytosol] -> 2 H+ [extracellular space] + Ubiquinol-8 [cytosol]
   Genes: ABM27_RS19370

2. succinate dehyrdogenase
   FADH2 + Ubiquinone-8 -> FAD + H+ + Ubiquinol-8  (cytosol)
   Genes: (ABM27_RS15270 and ABM27_RS04745 and ABM27_RS15275 and ABM27_RS04740 and ABM27_RS14340 and ABM27_RS14335) or ABM27_RS15260 or ABM27_RS15265

3. quinone reductase, EC 1.6.5.2, 1.6.5.3
   NADH + H+ + 2-Demethylmenaquinone 8 -> NAD + 2-Demethylmenaquinol 8  (cytosol)
   Genes: ABM27_RS20045 and ABM27_RS02600 and ABM27_RS05725 and ABM27_RS30455 and ABM27_RS33690 and ABM27_RS07565 and ABM27_RS22065 and ABM27_RS02295

4. NADH dehydrogenase (demethylmenaquinone-8 & 2.8 protons), EC 1.6.5.3
   NADH [cytosol] + 3.8 H+ [cytosol] + 2-Demethylmenaquinone 8 [cytosol] <-> NAD [cytosol] + 2.8 H+ [extracellular space] + 2-Demethylmenaquinol 8 [cytosol]
   Genes: ABM27_RS09365

5. Nitrate reductase (Ubiquinol-8), EC 1.7.99.4
   2 H+ [cytosol] + Nitrate [cytosol] + Ubiquinol-8 [cytosol] -> H2O [cytosol] + 2 H+ [extracellular space] + Nitrite [cytosol] + Ubiquinone-8 [cytosol]
   Genes: ABM27_RS24875 or (ABM27_RS07375 and ABM27_RS07390 and ABM27_RS07380 and ABM27_RS07385)

6. Nitrate reductase (Menaquinol-8)
   2 H+ [cytosol] + Nitrate [cytosol] + Menaquinol 8 [cytosol] <-> H2O [cytosol] + 2 H+ [extracellular space] + Nitrite [cytosol] + Menaquinone 8 [cytosol]
   Genes: ABM27_RS24830 or ABM27_RS24875 or (ABM27_RS07375 and ABM27_RS07390 and ABM27_RS07380 and ABM27_RS07385)

7. NADH dehydrogenase (menaquinone-8 & 0 protons), EC 1.6.5.3
   NADH + H+ + Menaquinone 8 -> NAD + Menaquinol 8  (cytosol)
   Genes: ABM27_RS20045 and ABM27_RS05725 and ABM27_RS30455 and ABM27_RS33690 and ABM27_RS22065 and ABM27_RS07565 and ABM27_RS02600 and ABM27_RS02295

8. cytochrome oxidase bd (menaquinol-8: 2 protons)
   0.5 O2 [cytosol] + 2 H+ [cytosol] + Menaquinol 8 [cytosol] -> H2O [cytosol] + 2 H+ [extracellular space] + Menaquinone 8 [cytosol]
   Genes: ABM27_RS26145 or ABM27_RS19370 or (ABM27_RS27120 and ABM27_RS26140) or ABM27_RS19375 or ABM27_RS15260 or ABM27_RS04750

9. NADH dehydrogenase (menaquinone-8 & 2 protons), EC 1.6.5.3
   NADH [cytosol] + 3 H+ [cytosol] + Menaquinone 8 [cytosol] -> NAD [cytosol] + 2 H+ [extracellular space] + Menaquinol 8 [cytosol]
   Genes: ABM27_RS09365

10. glycerol-3-phosphate dehydrogenase (menaquinone-8), EC 1.1.99.5
   Glycerol-3-phosphate + Menaquinone 8 -> Glycerone-phosphate + Menaquinol 8  (cytosol)
   Genes: ABM27_RS28465

Genes: ABM27_RS19370, ABM27_RS15270, ABM27_RS04745, ABM27_RS15275, ABM27_RS04740, ABM27_RS14340, ABM27_RS14335, ABM27_RS15260, ABM27_RS15265, ABM27_RS20045, ABM27_RS05725, ABM27_RS30455, ABM27_RS33690, ABM27_RS22065, ABM27_RS07565, ABM27_RS02600, ABM27_RS02295, ABM27_RS09365, ABM27_RS28465, ABM27_RS24830, ABM27_RS24875, ABM27_RS07375, ABM27_RS07390, ABM27_RS07380, ABM27_RS07385, ABM27_RS26145, ABM27_RS27120, ABM27_RS26140, ABM27_RS19375, ABM27_RS04750

Subsystem: Oxidative Phosphorylation